De Novo Triacylglycerol Biosynthesis TG(18:1(11Z)/22:4(7Z,10Z,13Z,16Z)/18:4(6Z,9Z,12Z,15Z)) (SMP0022006, PW022881)

Organism: Homo sapiens
Category: Metabolite Pathway / Metabolic

Reactions
1. NADH + Dihydroxyacetone phosphate + Hydrogen Ion => NAD + Glycerol 3-phosphate; enzyme: Glycerol-3-phosphate dehydrogenase [NAD(+)], cytoplasmic (GPD1)
2. Glycerol 3-phosphate + cis-Vaccenoyl-CoA => Coenzyme A + LPA(18:1(11Z)/0:0); enzyme: Glycerol-3-phosphate acyltransferase 1, mitochondrial (GPAM)
3. Adrenoyl-CoA + LPA(18:1(11Z)/0:0) => Coenzyme A + PA(18:1(11Z)/22:4(7Z,10Z,13Z,16Z)); enzyme: 1-acyl-sn-glycerol-3-phosphate acyltransferase alpha (AGPAT1)
4. Water + PA(18:1(11Z)/22:4(7Z,10Z,13Z,16Z)) => DG(18:1(11Z)/22:4(7Z,10Z,13Z,16Z)/0:0) + Phosphate; enzyme: Phosphatidate phosphatase LPIN1 (LPIN1)
5. DG(18:1(11Z)/22:4(7Z,10Z,13Z,16Z)/0:0) + Stearidonoyl-CoA => Coenzyme A + TG(18:1(11Z)/22:4(7Z,10Z,13Z,16Z)/18:4(6Z,9Z,12Z,15Z)); enzyme: Diacylglycerol O-acyltransferase 1 (DGAT1)

Linked pathways
Glycolysis via Dihydroxyacetone phosphate

Proteins
Glycerol-3-phosphate acyltransferase 1, mitochondrial (GPAM, Q9HCL2); Glycerol-3-phosphate dehydrogenase [NAD(+)], cytoplasmic (GPD1, P21695); 1-acyl-sn-glycerol-3-phosphate acyltransferase alpha (AGPAT1, Q99943); Diacylglycerol O-acyltransferase 1 (DGAT1, O75907); Phosphatidate phosphatase LPIN1 (LPIN1, Q14693)

Metabolites
Adrenoyl-CoA; Coenzyme A; DG(18:1(11Z)/22:4(7Z,10Z,13Z,16Z)/0:0); Dihydroxyacetone phosphate; Glycerol 3-phosphate; Hydrogen Ion; LPA(18:1(11Z)/0:0); NAD; NADH; PA(18:1(11Z)/22:4(7Z,10Z,13Z,16Z)); Phosphate; Stearidonoyl-CoA; TG(18:1(11Z)/22:4(7Z,10Z,13Z,16Z)/18:4(6Z,9Z,12Z,15Z)); Water; cis-Vaccenoyl-CoA

Description
A triglyceride (TG, triacylglycerol, TAG, or triacylglyceride) is an ester derived from glycerol and three fatty acids. Triglycerides are the main constituents of body fat in humans and other animals, as well as vegetable fat. They are also present in the blood to enable the bidirectional transference of adipose fat and blood glucose from the liver, and are a major component of human skin oils. (Wikipedia) De novo biosynthesis of triglycerides is also known as the phosphatidic acid pathway, and it is mainly associated with the liver and adipose tissue. All membrane-localized enzymes are coloured dark green in the image. First, dihydroxyacetone phosphate (or glycerone phosphate) from glycolysis is used by the cytosolic enzyme glycerol-3-phosphate dehydrogenase [NAD(+)] to synthesize sn-glycerol 3-phosphate. Second, the mitochondrial outer membrane enzyme glycerol-3-phosphate acyltransferase esterifies an acyl-group to the sn-1 position of sn-glycerol 3-phosphate to form 1-acyl-sn-glycerol 3-phosphate (lysophosphatidic acid or LPA). The next three steps are localized to the endoplasmic reticulum membrane. The enzyme 1-acyl-sn-glycerol-3-phosphate acyltransferase converts LPA into phosphatidic acid (1,2-diacyl-sn-glycerol 3-phosphate) by esterifying an acyl-group to the sn-2 position of the glycerol backbone. Next, magnesium-dependent phosphatidate phosphatase catalyzes the conversion of phosphatidic acid into diacylglycerol. Last, the enzyme diacylglycerol O-acyltransferase synthesizes triacylglycerol from diacylglycerol and a fatty acyl-CoA.

References
PMID 18238778, PMID 21873652, PMID 16214399, PMID 8944226, PMID 24549054, PMID 7772607, PMID 14702039, PMID 17974005